Reduced_model_CF_ZeLa_P8_Bio148 (LewisLabUCSD/iCHO3K): TRYPTOPHAN METABOLISM
Organism: an organism or community that the file does not name
30 reactions and 36 genes.

reaction | equation | compartment | EC | gene rule | PMID
3-Hydroxy-L-kynurenine:2-oxoglutarate aminotransferase | 2-oxoglutarate + 3-hydroxy-l-kynurenine => l-glutamate(1-) + 4-(2-amino-3-hydroxyphenyl)-2,4-dioxobutanoate | mitochondrion | 2.6.1.7 | Got2 or LOC100771752 or Kyat3 or Kyat1 | -
Spontaneous reaction | 4-(2-amino-3-hydroxyphenyl)-2,4-dioxobutanoate <=> h2o + xanthurenic acid | mitochondrion | - | - | -
Kynurenine-Oxoglutarate Transaminase | 2-oxoglutarate + 3-hydroxy-l-kynurenine <=> h2o + l-glutamate(1-) + xanthurenic acid | mitochondrion | - | Aadat | -
Kynurenine-Oxoglutarate Transaminase | 2-oxoglutarate + l-kynurenine <=> h2o + l-glutamate(1-) + kynurenate | mitochondrion | - | Kyat3 or Kyat1 | -
4-(2-Aminophenyl)-2,4-dioxobutanoate dehydratase (mitochondrial) | 4-(2-aminophenyl)-2,4-dioxobutanoate <=> h2o + kynurenate | mitochondrion | - | - | -
acetyl-CoA C-acetyltransferase | 2 acetyl-coa <=> CoA + acetoacetyl-coa | cytosol | 2.3.1.9 | LOC100760000 or LOC103163371 | -
acetyl-CoA C-acetyltransferase, mitochondrial | 2 acetyl-coa <=> CoA + acetoacetyl-coa | mitochondrion | - | (Hadha and Hadhb) or Acat1 or LOC103163371 | -
3-hydroxyacyl-CoA dehydrogenase (acetoacetyl-CoA) (mitochondria) | H+ + NADH + acetoacetyl-coa <=> NAD+ + (s)-3-hydroxybutanoyl-coa | mitochondrion | 1.1.1.35 | Hsd17b10 or Hadh or (Hadha and Hadhb) | -
3-hydroxyacyl-CoA dehydratase (3-hydroxybutanoyl-CoA) (mitochondria) | (s)-3-hydroxybutanoyl-coa <=> h2o + crotonoyl-coa | mitochondrion | 4.2.1.150, 4.2.1.17, 4.2.1.55 | Auh or (Hadha and Hadhb) or Echs1 | -
Glutaryl Coenzyme A: (Acceptor) 2, 3-Oxidoreductase (Decarboxylating) | H+ + ubiquinone-10 + glutaryl coenzyme a <=> co2 + ubiquinol-10 + crotonoyl-coa | mitochondrion | - | Gcdh | -
glutaryl-CoA dehydrogenase (mitochondria) | H+ + FAD + glutaryl coenzyme a => co2 + FADH2 + crotonoyl-coa | mitochondrion | 1.3.8.6, 1.3.99.7 | Gcdh | -
3-hydroxyacyl-CoA dehydrogenase (acetoacetyl-CoA) (peroxisome) | H+ + NADH + acetoacetyl-coa <=> NAD+ + (s)-3-hydroxybutanoyl-coa | peroxisome | 1.1.1.35 | Ehhadh or Hsd17b4 | -
3-hydroxyacyl-CoA dehydratase (3-hydroxybutanoyl-CoA) (perioxisome) | (s)-3-hydroxybutanoyl-coa <=> h2o + crotonoyl-coa | peroxisome | 4.2.1.150, 4.2.1.17, 4.2.1.55 | Ehhadh or Hsd17b4 or Ech1 | -
L-Kynurenine:2-oxoglutarate aminotransferase, mitochondrial | 2-oxoglutarate + l-kynurenine => l-glutamate(1-) + 4-(2-aminophenyl)-2,4-dioxobutanoate | mitochondrion | 2.6.1.7 | Got2 or LOC100771752 or Kyat3 or Kyat1 | -
RE1711 | NADP+ + 5-hydroxytryptophol <=> H+ + NADPH + 5-hydroxyindoleacetaldehyde | cytosol | - | - | -
5-Hydroxyindoleacetaldehyde:oxygen oxidoreductase | h2o + o2 + 5-hydroxyindoleacetaldehyde => H+ + hydrogen peroxide + 5-hydroxyindoleacetate | cytosol | 1.2.3.1 | LOC100759157 or LOC100760212 or LOC100765484 or LOC113830655 or LOC100760504 | -
5-Hydroxyindoleacetaldehyde:NAD+ oxidoreductase Tryptophan metabolism EC:1.2.1.3 | h2o + NAD+ + 5-hydroxyindoleacetaldehyde <=> 2 H+ + NADH + 5-hydroxyindoleacetate | cytosol | 1.2.1.3 | Aldh7a1 or LOC100757658 or Aldh1b1 | -
RE1711 | NAD+ + 5-hydroxytryptophol <=> H+ + NADH + 5-hydroxyindoleacetaldehyde | cytosol | 1.1.1.1 | LOC100767633 or LOC100773005 or LOC100756617 | -
L-Tryptophan:oxygen 2,3-oxidoreductase (decyclizing) | o2 + l-tryptophan => l formylkynurenine c11h12n2o4 | cytosol | 1.13.11.11, 1.13.11.52 | Tdo2 or Ido2 or Ido1 | -
N-Formyl-L-kynurenine amidohydrolase | h2o + l formylkynurenine c11h12n2o4 => H+ + formate + l-kynurenine | cytosol | 3.5.1.9 | Afmid | -
kynurenine 3-monooxygenase | H+ + o2 + NADPH + l-kynurenine => h2o + NADP+ + 3 hydroxy l kynurenine c10h12n2o4 | cytosol | 1.14.13.9 | Kmo | -
3-Hydroxy-L-kynurenine:2-oxoglutarate aminotransferase | 2-oxoglutarate + 3 hydroxy l kynurenine c10h12n2o4 => l-glutamate(1-) + 4-(2-amino-3-hydroxyphenyl)-2,4-dioxobutanoate | cytosol | 2.6.1.7 | Aadat or Kyat1 | -
Spontaneous reaction | 4-(2-amino-3-hydroxyphenyl)-2,4-dioxobutanoate <=> h2o + xanthurenic acid | cytosol | - | - | -
Kynurenine-Oxoglutarate Transaminase | 2-oxoglutarate + 3 hydroxy l kynurenine c10h12n2o4 <=> h2o + l-glutamate(1-) + xanthurenic acid | cytosol | - | Kyat1 or Kyat3 or LOC100771752 | -
Kynurenine-Oxoglutarate Transaminase | 2-oxoglutarate + l-kynurenine <=> h2o + l-glutamate(1-) + 4-hydroxy-2-quinolinecarboxylic acid | cytosol | - | Kyat1 or Kyat3 or LOC100771752 | -
4-(2-Aminophenyl)-2,4-dioxobutanoate dehydratase | 4-(2-aminophenyl)-2,4-dioxobutanoate <=> h2o + 4-hydroxy-2-quinolinecarboxylic acid | cytosol | - | - | -
3-Hydroxy-L-kynurenine hydrolase | h2o + 3 hydroxy l kynurenine c10h12n2o4 => l-alanine + 3 hydroxyanthranilate c7h7no3 | cytosol | 3.7.1.3 | LOC100771448 | -
3-hydroxyanthranilate 3,4-dioxygenase | o2 + 3 hydroxyanthranilate c7h7no3 => H+ + 2 amino 3 carboxymuconate semialdehyde c7h6no5 | cytosol | 1.13.11.6 | Haao | -
Quinolinate Synthase (Eukaryotic) | 2 amino 3 carboxymuconate semialdehyde c7h6no5 => H+ + h2o + quinolinic acid | cytosol | - | - | -
L-Kynurenine:2-oxoglutarate aminotransferase | 2-oxoglutarate + l-kynurenine => l-glutamate(1-) + 4-(2-aminophenyl)-2,4-dioxobutanoate | cytosol | 2.6.1.7 | Aadat or Kyat1 | -